# Metabolic pathways - Bacillus subtilis XF-1 (part 4 of 7)
KEGG pathway bsx01100
Organism: Bacillus subtilis XF-1 (Prokaryotes > Bacteria > Bacilli > Bacillus)
Genes are placed on KEGG's reference pathway by orthology. The organism may not use every step.

[Histidine biosynthesis, PRPP => histidine (module M00026, partly present)]
(5) N-(5'-Phospho-D-1'-ribulosylformimino)-5-amino-1-(5''-phospho-D-ribosyl)-4-imidazolecarboxamide <=> D-erythro-1-(Imidazol-4-yl)glycerol 3-phosphate. N-(5'-Phospho-D-1'-ribulosylformimino)-5-amino-1-(5''-phospho-D-ribosyl)-4-imidazolecarboxamide + L-Glutamine <=> D-erythro-1-(Imidazol-4-yl)glycerol 3-phosphate + 1-(5'-Phosphoribosyl)-5-amino-4-imidazolecarboxamide + L-Glutamate (R04558, EC 4.3.2.10). Catalysed by imidazole glycerol-phosphate synthase subunit HisF: hisF (C663_3376); imidazole glycerol-phosphate synthase subunit HisH: hisH (C663_3378).
(6) D-erythro-1-(Imidazol-4-yl)glycerol 3-phosphate <=> 3-(Imidazol-4-yl)-2-oxopropyl phosphate. Reaction R03457. No gene is listed for this step.
(7) 3-(Imidazol-4-yl)-2-oxopropyl phosphate <=> L-Histidinol phosphate. L-Histidinol phosphate + 2-Oxoglutarate <=> 3-(Imidazol-4-yl)-2-oxopropyl phosphate + L-Glutamate (R03243, EC 2.6.1.9). Catalysed by histidinol-phosphate aminotransferase: hisC (C663_2135).
(8) L-Histidinol phosphate <=> L-Histidinol. L-Histidinol phosphate + H2O <=> L-Histidinol + Orthophosphate (R03013, EC 3.1.3.15). Catalysed by histidinol-phosphatase (PHP family): hisJ (C663_2808).
(9) L-Histidinol <=> L-Histidinal. L-Histidinol + NAD+ <=> L-Histidinal + NADH + H+ (R03012, EC 1.1.1.23). Catalysed by histidinol dehydrogenase: hisD (C663_3380).
(10) L-Histidinal <=> L-Histidine. L-Histidinal + H2O + NAD+ <=> L-Histidine + NADH + H+ (R01163, EC 1.1.1.23). Catalysed by histidinol dehydrogenase: hisD.

[Tryptophan biosynthesis, chorismate => tryptophan (module M00023, partly present)]
(1) Chorismate <=> Anthranilate. Chorismate + Ammonia <=> Anthranilate + Pyruvate + H2O (R00985, EC 4.1.3.27). Catalysed by anthranilate synthase component I: trpE (C663_2141). Alternatively: Chorismate + L-Glutamine <=> Anthranilate + Pyruvate + L-Glutamate (R00986, EC 4.1.3.27). Catalysed by anthranilate synthase component I: trpE.
(2) Anthranilate <=> N-(5-Phospho-D-ribosyl)anthranilate. N-(5-Phospho-D-ribosyl)anthranilate + Diphosphate <=> Anthranilate + 5-Phospho-alpha-D-ribose 1-diphosphate (R01073, EC 2.4.2.18). Catalysed by anthranilate phosphoribosyltransferase: trpD (C663_2140).
(3) N-(5-Phospho-D-ribosyl)anthranilate <=> 1-(2-Carboxyphenylamino)-1-deoxy-D-ribulose 5-phosphate (R03509, EC 5.3.1.24). Catalysed by phosphoribosylanthranilate isomerase: trpF (C663_2138).
(4) 1-(2-Carboxyphenylamino)-1-deoxy-D-ribulose 5-phosphate <=> Indoleglycerol phosphate. 1-(2-Carboxyphenylamino)-1-deoxy-D-ribulose 5-phosphate <=> Indoleglycerol phosphate + CO2 + H2O (R03508, EC 4.1.1.48). Catalysed by indole-3-glycerol phosphate synthase: trpC (C663_2139).
(5) Indoleglycerol phosphate <=> L-Tryptophan. L-Serine + Indoleglycerol phosphate <=> L-Tryptophan + D-Glyceraldehyde 3-phosphate + H2O (R02722, EC 4.2.1.20). Catalysed by tryptophan synthase alpha chain: trpA (C663_2136); tryptophan synthase beta chain: trpB (C663_2137).

[Leucine degradation, leucine => acetoacetate + acetyl-CoA (module M00036, partly present)]
(1) L-Leucine <=> 4-Methyl-2-oxopentanoate. L-Leucine + 2-Oxoglutarate <=> 4-Methyl-2-oxopentanoate + L-Glutamate (R01090, EC 2.6.1.42). Catalysed by branched-chain amino acid aminotransferase: ilvE, ywaA.
(2) 4-Methyl-2-oxopentanoate + Enzyme N6-(lipoyl)lysine => [Dihydrolipoyllysine-residue (2-methylpropanoyl)transferase] S-(3-methylbutanoyl)dihydrolipoyllysine. 4-Methyl-2-oxopentanoate + Thiamin diphosphate <=> 3-Methyl-1-hydroxybutyl-ThPP + CO2 (R07601, EC 1.2.4.4). Catalysed by 2-oxoisovalerate dehydrogenase E1 component subunit alpha: bkdAA (C663_2286); 2-oxoisovalerate dehydrogenase E1 component subunit beta: bkdAB (C663_2285). Then: 3-Methyl-1-hydroxybutyl-ThPP + Enzyme N6-(lipoyl)lysine <=> [Dihydrolipoyllysine-residue (2-methylpropanoyl)transferase] S-(3-methylbutanoyl)dihydrolipoyllysine + Thiamin diphosphate (R07602, EC 1.2.4.4). Catalysed by 2-oxoisovalerate dehydrogenase E1 component subunit alpha: bkdAA; 2-oxoisovalerate dehydrogenase E1 component subunit beta: bkdAB.
(3) [Dihydrolipoyllysine-residue (2-methylpropanoyl)transferase] S-(3-methylbutanoyl)dihydrolipoyllysine <=> 3-Methylbutanoyl-CoA + Enzyme N6-(dihydrolipoyl)lysine. 3-Methylbutanoyl-CoA + Enzyme N6-(dihydrolipoyl)lysine <=> CoA + [Dihydrolipoyllysine-residue (2-methylpropanoyl)transferase] S-(3-methylbutanoyl)dihydrolipoyllysine (R04097, EC 2.3.1.168). Catalysed by 2-oxoisovalerate dehydrogenase E2 component (dihydrolipoyl transacylase): bkdB (C663_2284).
(4) Enzyme N6-(dihydrolipoyl)lysine <=> Enzyme N6-(lipoyl)lysine. Reaction R07618 (acoL, pdhD, lpdV), as in step 6 of module M00009.
(5) From the product of step 3: 3-Methylbutanoyl-CoA <=> 3-Methylcrotonyl-CoA. Reaction R04095. No gene is listed for this step.
(6) 3-Methylcrotonyl-CoA <=> 3-Methylglutaconyl-CoA. Reaction R04138. No gene is listed for this step.
(7) 3-Methylglutaconyl-CoA <=> (S)-3-Hydroxy-3-methylglutaryl-CoA. Reaction R02085. No gene is listed for this step.
(8) (S)-3-Hydroxy-3-methylglutaryl-CoA <=> Acetoacetate. (S)-3-Hydroxy-3-methylglutaryl-CoA <=> Acetyl-CoA + Acetoacetate (R01360, EC 4.1.3.4). Catalysed by hydroxymethylglutaryl-CoA lyase: fenN (C663_1879).

[Arginine biosynthesis, glutamate => acetylcitrulline => arginine (module M00845, partly present)]
(1) L-Glutamate <=> N-Acetyl-L-glutamate. Acetyl-CoA + L-Glutamate <=> CoA + N-Acetyl-L-glutamate (R00259, EC 2.3.1.1). Catalysed by glutamate N-acetyltransferase / amino-acid N-acetyltransferase: argJ (C663_1147).
(2) N-Acetyl-L-glutamate <=> N-Acetyl-L-glutamate 5-phosphate. Reaction R02649. No gene is listed for this step.
(3) N-Acetyl-L-glutamate 5-phosphate <=> N-Acetyl-L-glutamate 5-semialdehyde. N-Acetyl-L-glutamate 5-semialdehyde + Orthophosphate + NADP+ <=> N-Acetyl-L-glutamate 5-phosphate + NADPH + H+ (R03443, EC 1.2.1.38). Catalysed by N-acetyl-gamma-glutamyl-phosphate reductase: argC (C663_1146).
(4) N-Acetyl-L-glutamate 5-semialdehyde <=> N-Acetylornithine. N-Acetylornithine + 2-Oxoglutarate <=> N-Acetyl-L-glutamate 5-semialdehyde + L-Glutamate (R02283, EC 2.6.1.11). Catalysed by acetylornithine/N-succinyldiaminopimelate aminotransferase: argD.
(5) N-Acetylornithine + Carbamoyl phosphate <=> N-Acetyl-L-citrulline. Reaction R07245. No gene is listed for this step.
(6) N-Acetyl-L-citrulline <=> L-Citrulline. N-Acetyl-L-citrulline + H2O <=> Acetate + L-Citrulline (R09107, EC 3.5.1.16). Catalysed by acetylornithine deacetylase: yodQ (C663_2029).
(7) L-Citrulline + L-Aspartate <=> N-(L-Arginino)succinate. Reaction R01954 (argG), as in step 2 of module M00844.
(8) N-(L-Arginino)succinate <=> L-Arginine + Fumarate. Reaction R01086 (argH), as in step 3 of module M00844.

[Adenine ribonucleotide degradation, AMP => Urate (module M00958, partly present)]
(1) AMP <=> IMP. Reaction R00181. No gene is listed for this step.
(2) IMP <=> Inosine. IMP + H2O <=> Inosine + Orthophosphate (R01126, EC 3.1.3.5). Catalysed by 5'-nucleotidase: yunD (C663_3095); 2',3'-cyclic-nucleotide 2'-phosphodiesterase / 3'-nucleotidase / 5'-nucleotidase: cpdB (C663_0806).
(3) From the substrate of step 1: AMP <=> Adenosine. AMP + H2O <=> Adenosine + Orthophosphate (R00183, EC 3.1.3.5). Catalysed by 5'-nucleotidase: yunD; 2',3'-cyclic-nucleotide 2'-phosphodiesterase / 3'-nucleotidase / 5'-nucleotidase: cpdB.
(4) Adenosine <=> Inosine. Adenosine + H2O <=> Inosine + Ammonia (R01560, EC 3.5.4.4). Catalysed by purine-nucleoside/S-methyl-5'-thioadenosine phosphorylase / adenosine deaminase: C663_1581.
(5) Inosine <=> Hypoxanthine. Inosine + Orthophosphate <=> Hypoxanthine + alpha-D-Ribose 1-phosphate (R01863, EC 2.4.2.1). Catalysed by purine-nucleoside phosphorylase: punA (C663_2225); purine-nucleoside phosphorylase: deoD (C663_2018); purine-nucleoside/S-methyl-5'-thioadenosine phosphorylase / adenosine deaminase: C663_1581.
(6) Hypoxanthine <=> Xanthine. Hypoxanthine + NAD+ + H2O <=> Xanthine + NADH + H+ (R01768, EC 1.17.1.4). Catalysed by xanthine dehydrogenase molybdenum-binding subunit: pucD (C663_3107), pucC (C663_3108).
(7) Xanthine <=> Urate. Xanthine + NAD+ + H2O <=> Urate + NADH + H+ (R02103, EC 1.17.1.4). Catalysed by xanthine dehydrogenase molybdenum-binding subunit: pucD, pucC.

[Ornithine biosynthesis, glutamate => ornithine (module M00028, partly present)]
(1) L-Glutamate <=> N-Acetyl-L-glutamate. Reaction R00259 (argJ), as in step 1 of module M00845.
(2) N-Acetyl-L-glutamate <=> N-Acetyl-L-glutamate 5-phosphate. Reaction R02649. No gene is listed for this step.
(3) N-Acetyl-L-glutamate 5-phosphate <=> N-Acetyl-L-glutamate 5-semialdehyde. Reaction R03443 (argC), as in step 3 of module M00845.
(4) N-Acetyl-L-glutamate 5-semialdehyde <=> N-Acetylornithine. Reaction R02283 (argD), as in step 4 of module M00845.
(5) N-Acetylornithine <=> L-Ornithine. N-Acetylornithine + H2O <=> Acetate + L-Ornithine (R00669, EC 3.5.1.16). Catalysed by acetylornithine deacetylase: yodQ. Alternatively: N-Acetylornithine + L-Glutamate <=> L-Ornithine + N-Acetyl-L-glutamate (R02282, EC 2.3.1.35). Catalysed by glutamate N-acetyltransferase / amino-acid N-acetyltransferase: argJ.

[Purine degradation, xanthine => urea (module M00546, partly present)]
(1) Xanthine <=> Urate. Reaction R02103 (pucD, pucC), as in step 7 of module M00958.
(2) Urate <=> 5-Hydroxyisourate. Urate + Oxygen + H2O <=> 5-Hydroxyisourate + Hydrogen peroxide (R02106, EC 1.7.3.3). Catalysed by urate oxidase / 2-oxo-4-hydroxy-4-carboxy-5-ureidoimidazoline decarboxylase: pucL (C663_3103).
(3) 5-Hydroxyisourate <=> 5-Hydroxy-2-oxo-4-ureido-2,5-dihydro-1H-imidazole-5-carboxylate. 5-Hydroxyisourate + H2O <=> 5-Hydroxy-2-oxo-4-ureido-2,5-dihydro-1H-imidazole-5-carboxylate (R06601, EC 3.5.2.17). Catalysed by 5-hydroxyisourate hydrolase: pucM (C663_3104).
(4) 5-Hydroxy-2-oxo-4-ureido-2,5-dihydro-1H-imidazole-5-carboxylate <=> (S)-Allantoin. 5-Hydroxy-2-oxo-4-ureido-2,5-dihydro-1H-imidazole-5-carboxylate <=> (S)-Allantoin + CO2 (R06604, EC 4.1.1.97). Catalysed by urate oxidase / 2-oxo-4-hydroxy-4-carboxy-5-ureidoimidazoline decarboxylase: pucL.
(5) (S)-Allantoin <=> Allantoate. (S)-Allantoin + H2O <=> Allantoate (R02425, EC 3.5.2.5). Catalysed by allantoinase: allB (C663_3099).
(6) Allantoate <=> Urea. Reaction R02422. No gene is listed for this step.

[Cysteine biosynthesis, methionine => cysteine (module M00609, partly present)]
(1) L-Methionine <=> S-Adenosyl-L-methionine. Reaction R00177. No gene is listed for this step.
(2) S-Adenosyl-L-methionine <=> S-Adenosyl-L-homocysteine (R10404, EC 2.1.1.-). Catalysed by putative AdoMet-dependent methyltransferase: yrrT (C663_2565).
(3) S-Adenosyl-L-homocysteine <=> S-Ribosyl-L-homocysteine. S-Adenosyl-L-homocysteine + H2O <=> S-Ribosyl-L-homocysteine + Adenine (R00194, EC 3.2.2.9). Catalysed by adenosylhomocysteine nucleosidase: mtnN.
(4) S-Ribosyl-L-homocysteine <=> L-Homocysteine. S-Ribosyl-L-homocysteine <=> (S)-4,5-Dihydroxypentane-2,3-dione + L-Homocysteine (R01291, EC 4.4.1.21). Catalysed by S-ribosylhomocysteine lyase: luxS (C663_2916).
(5) L-Homocysteine <=> L-Cystathionine. O-Acetyl-L-serine + L-Homocysteine <=> L-Cystathionine + Acetate (R10305, EC 2.5.1.134). Catalysed by cystathionine beta-synthase (O-acetyl-L-serine): mccA (C663_2563).
(6) L-Cystathionine <=> L-Cysteine. L-Cystathionine + H2O <=> L-Cysteine + Ammonia + 2-Oxobutanoate (R01001, EC 4.4.1.1). Catalysed by cystathionine gamma-lyase / homocysteine desulfhydrase: mccB (C663_2562).

[Ornithine-ammonia cycle (module M00978, partly present)]
(1) Ammonia <=> L-Glutamine. ATP + L-Glutamate + Ammonia <=> ADP + Orthophosphate + L-Glutamine (R00253, EC 6.3.1.2). Catalysed by glutamine synthetase: glnA (C663_1795).
(2) L-Glutamine <=> Carbamoyl phosphate. 2 ATP + L-Glutamine + HCO3- + H2O <=> 2 ADP + Orthophosphate + L-Glutamate + Carbamoyl phosphate (R00575, EC 6.3.5.5). Catalysed by carbamoyl-phosphate synthase large subunit: carB (C663_1151), pyrAB (C663_1596); carbamoyl-phosphate synthase small subunit: carA (C663_1150), pyrAA (C663_1595).
(3) Carbamoyl phosphate <=> L-Citrulline. Reaction R01398 (argF), as in step 1 of module M00844.
(4) L-Citrulline <=> N-(L-Arginino)succinate. Reaction R01954 (argG), as in step 2 of module M00844.
(5) N-(L-Arginino)succinate <=> L-Arginine. Reaction R01086 (argH), as in step 3 of module M00844.
(6) L-Arginine <=> CO2 + Ammonia. Reaction R13308. No gene is listed for this step.

[Glucuronate degradation, glucuronate => pyruvate + glyceraldehyde-3P (module M00061, partly present)]
(1) D-Glucuronate <=> D-Fructuronate (R01482, EC 5.3.1.12). Catalysed by glucuronate isomerase: uxaC.
(2) D-Fructuronate <=> D-Mannonate. Reaction R02454. No gene is listed for this step.
(3) D-Mannonate <=> 2-Dehydro-3-deoxy-D-gluconate. D-Mannonate <=> 2-Dehydro-3-deoxy-D-gluconate + H2O (R05606, EC 4.2.1.8). Catalysed by mannonate dehydratase: uxuA (C663_1266).
(4) 2-Dehydro-3-deoxy-D-gluconate <=> 2-Dehydro-3-deoxy-6-phospho-D-gluconate. Reaction R01541 (kdgK), as in step 4 of module M00631.
(5) 2-Dehydro-3-deoxy-6-phospho-D-gluconate <=> Pyruvate + D-Glyceraldehyde 3-phosphate. Reaction R05605 (kdgA), as in step 5 of module M00631.

[NAD biosynthesis, aspartate => quinolinate => NAD (module M00115, partly present)]
(1) L-Aspartate <=> Iminoaspartate. L-Aspartate + Oxygen <=> Iminoaspartate + Hydrogen peroxide (R00481, EC 1.4.3.16). Catalysed by L-aspartate oxidase: nadB (C663_2628).
(2) Iminoaspartate <=> Quinolinate. Quinolinate + 2 H2O + Orthophosphate <=> Iminoaspartate + Glycerone phosphate (R04292, EC 2.5.1.72). Catalysed by quinolinate synthase: nadA (C663_2626).
(3) Quinolinate <=> Nicotinate D-ribonucleotide. Reaction R03348. No gene is listed for this step.
(4) Nicotinate D-ribonucleotide <=> Deamino-NAD+. ATP + Nicotinate D-ribonucleotide <=> Diphosphate + Deamino-NAD+ (R03005, EC 2.7.7.18). Catalysed by nicotinate-nucleotide adenylyltransferase: nadD (C663_2448).
(5) Deamino-NAD+ <=> NAD+. ATP + Deamino-NAD+ + Ammonia <=> AMP + Diphosphate + NAD+ (R00189, EC 6.3.1.5). Catalysed by NAD+ synthase: nadE (C663_0303).

[Guanine ribonucleotide degradation, GMP => Urate (module M00959, partly present)]
(1) GMP <=> Guanosine. GMP + H2O <=> Guanosine + Orthophosphate (R01227, EC 3.1.3.5). Catalysed by 5'-nucleotidase: yunD; 2',3'-cyclic-nucleotide 2'-phosphodiesterase / 3'-nucleotidase / 5'-nucleotidase: cpdB.
(2) Guanosine <=> Guanine. Guanosine + Orthophosphate <=> Guanine + alpha-D-Ribose 1-phosphate (R02147, EC 2.4.2.1). Catalysed by purine-nucleoside phosphorylase: punA; purine-nucleoside phosphorylase: deoD; purine-nucleoside/S-methyl-5'-thioadenosine phosphorylase / adenosine deaminase: C663_1581.
(3) Guanine <=> Xanthine. Guanine + H2O <=> Xanthine + Ammonia (R01676, EC 3.5.4.3). Catalysed by guanine deaminase: C663_1355.
(4) Xanthine <=> Urate. Reaction R02103 (pucD, pucC), as in step 7 of module M00958.

[Phenylalanine biosynthesis, chorismate => phenylpyruvate => phenylalanine (module M00024, partly present)]
(1) Chorismate <=> Prephenate (R01715, EC 5.4.99.5). Catalysed by chorismate mutase: aroH (C663_2142); chorismate mutase: C663_2632; 3-deoxy-7-phosphoheptulonate synthase / chorismate mutase: aroA.
(2) Prephenate <=> Phenylpyruvate. Prephenate <=> Phenylpyruvate + H2O + CO2 (R01373, EC 4.2.1.51). Catalysed by prephenate dehydratase: pheA (C663_2631).
(3) Phenylpyruvate <=> L-Phenylalanine. L-Phenylalanine + 2-Oxoglutarate <=> Phenylpyruvate + L-Glutamate (R00694, EC 2.6.1.1, 2.6.1.9). Catalysed by aspartate aminotransferase: aspB (C663_2110); histidinol-phosphate aminotransferase: hisC; aspartate aminotransferase: yhdR (C663_0981).

[Tyrosine biosynthesis, chorismate => HPP => tyrosine (module M00025, partly present)]
(1) Chorismate <=> Prephenate. Reaction R01715 (aroH, C663_2632, aroA), as in step 1 of module M00024.
(2) Prephenate <=> 3-(4-Hydroxyphenyl)pyruvate. Prephenate + NAD+ <=> 3-(4-Hydroxyphenyl)pyruvate + CO2 + NADH + H+ (R01728, EC 1.3.1.12). Catalysed by prephenate dehydrogenase: tyrA (C663_2134).
(3) 3-(4-Hydroxyphenyl)pyruvate <=> L-Tyrosine. L-Tyrosine + 2-Oxoglutarate <=> 3-(4-Hydroxyphenyl)pyruvate + L-Glutamate (R00734, EC 2.6.1.1, 2.6.1.9). Catalysed by aspartate aminotransferase: aspB; histidinol-phosphate aminotransferase: hisC; aspartate aminotransferase: yhdR.

[GABA (gamma-Aminobutyrate) shunt (module M00027, partly present)]
(1) L-Glutamate <=> 4-Aminobutanoate. Reaction R00261. No gene is listed for this step.
(2) 4-Aminobutanoate <=> Succinate semialdehyde. 4-Aminobutanoate + 2-Oxoglutarate <=> Succinate semialdehyde + L-Glutamate (R01648, EC 2.6.1.19). Catalysed by 4-aminobutyrate aminotransferase / (S)-3-amino-2-methylpropionate transaminase / 5-aminovalerate transaminase: gabT (C663_0383).
(3) Succinate semialdehyde <=> Succinate. Succinate semialdehyde + NAD+ + H2O <=> Succinate + NADH + H+ (R00713, EC 1.2.1.16). Catalysed by succinate-semialdehyde dehydrogenase / glutarate-semialdehyde dehydrogenase: gabD (C663_0384). Alternatively: Succinate semialdehyde + NADP+ + H2O <=> Succinate + NADPH + H+ (R00714, EC 1.2.1.16, 1.2.1.79). Catalysed by succinate-semialdehyde dehydrogenase / glutarate-semialdehyde dehydrogenase: gabD.

[Coenzyme M biosynthesis (module M00358, partly present)]
(1) Phosphoenolpyruvate <=> (2R)-O-Phospho-3-sulfolactate. (2R)-O-Phospho-3-sulfolactate <=> Sulfite + Phosphoenolpyruvate (R07476, EC 4.4.1.19). Catalysed by phosphosulfolactate synthase: comA (C663_1118).
(2) (2R)-O-Phospho-3-sulfolactate <=> (2R)-3-Sulfolactate. (2R)-O-Phospho-3-sulfolactate + H2O <=> (2R)-3-Sulfolactate + Orthophosphate (R05789, EC 3.1.3.71). Catalysed by 2-phosphosulfolactate phosphatase: comB (C663_1117).
(3) (2R)-3-Sulfolactate <=> 3-Sulfopyruvate. (2R)-3-Sulfolactate + NAD+ <=> 3-Sulfopyruvate + NADH + H+ (R07136, EC 1.1.1.37). Catalysed by malate dehydrogenase: mdh.
(4) 3-Sulfopyruvate <=> Sulfoacetaldehyde. Reaction R05774. No gene is listed for this step.
(5) Sulfoacetaldehyde <=> Coenzyme M. Reaction R09153. No gene is listed for this step.

[C1-unit interconversion, prokaryotes (module M00140, partly present)]
(1) Tetrahydrofolate <=> 5,10-Methylenetetrahydrofolate. 5,10-Methylenetetrahydrofolate + Glycine + H2O <=> Tetrahydrofolate + L-Serine (R00945, EC 2.1.2.1). Catalysed by glycine hydroxymethyltransferase: glyA (C663_3589).
(2) 5,10-Methylenetetrahydrofolate <=> 5,10-Methenyltetrahydrofolate. 5,10-Methylenetetrahydrofolate + NADP+ <=> 5,10-Methenyltetrahydrofolate + NADPH (R01220, EC 1.5.1.5). Catalysed by methylenetetrahydrofolate dehydrogenase (NADP+) / methenyltetrahydrofolate cyclohydrolase: folD (C663_2314).
(3) 5,10-Methenyltetrahydrofolate <=> 10-Formyltetrahydrofolate. 5,10-Methenyltetrahydrofolate + H2O <=> 10-Formyltetrahydrofolate + H+ (R01655, EC 3.5.4.9). Catalysed by methylenetetrahydrofolate dehydrogenase (NADP+) / methenyltetrahydrofolate cyclohydrolase: folD.
(4) 10-Formyltetrahydrofolate <=> Tetrahydrofolate. Reaction R00943. No gene is listed for this step.

[Isoleucine biosynthesis, pyruvate => 2-oxobutanoate (module M00535, partly present)]
(1) Pyruvate <=> (R)-2-Methylmalate. Reaction R07399. No gene is listed for this step.
(2) (R)-2-Methylmalate <=> 2-Methylmaleate. (R)-2-Methylmalate <=> 2-Methylmaleate + H2O (R03896, EC 4.2.1.35). Catalysed by 3-isopropylmalate/(R)-2-methylmalate dehydratase large subunit: leuC; 3-isopropylmalate/(R)-2-methylmalate dehydratase small subunit: leuD.
(3) 2-Methylmaleate <=> D-erythro-3-Methylmalate. 2-Methylmaleate + H2O <=> D-erythro-3-Methylmalate (R03898, EC 4.2.1.35). Catalysed by 3-isopropylmalate/(R)-2-methylmalate dehydratase large subunit: leuC; 3-isopropylmalate/(R)-2-methylmalate dehydratase small subunit: leuD.
(4) D-erythro-3-Methylmalate <=> 2-Oxobutanoate. 2-Oxobutanoate + CO2 + NADH + H+ <=> D-erythro-3-Methylmalate + NAD+ (R00994, EC 1.1.1.85). Catalysed by 3-isopropylmalate dehydrogenase: leuB.

[Galactose degradation, Leloir pathway, galactose => alpha-D-glucose-1P (module M00632, partly present)]
(1) D-Galactose <=> alpha-D-Galactose (R10619, EC 5.1.3.3). Catalysed by aldose 1-epimerase: galM (C663_1898).
(2) alpha-D-Galactose <=> alpha-D-Galactose 1-phosphate. ATP + alpha-D-Galactose <=> ADP + alpha-D-Galactose 1-phosphate (R01092, EC 2.7.1.6). Catalysed by galactokinase: galK (C663_3727).
(3) alpha-D-Galactose 1-phosphate + UDP-glucose <=> UDP-alpha-D-galactose + D-Glucose 1-phosphate. Reaction R00955. No gene is listed for this step.
(4) UDP-alpha-D-galactose <=> UDP-glucose. UDP-glucose <=> UDP-alpha-D-galactose (R00291, EC 5.1.3.2). Catalysed by UDP-glucose 4-epimerase: galE (C663_3802).

[Acylglycerol degradation (module M00098, partly present)]
(1) Triacylglycerol <=> 1,2-Diacyl-sn-glycerol. Triacylglycerol + H2O <=> 1,2-Diacyl-sn-glycerol + Fatty acid (R02250, EC 3.1.1.3). Catalysed by triacylglycerol lipase: estA (C663_0261), estB (C663_0854).
(2) 1,2-Diacyl-sn-glycerol <=> 1-Acylglycerol. 1,2-Diacyl-sn-glycerol + H2O <=> 1-Acylglycerol + Fatty acid (R02687, EC 3.1.1.3). Catalysed by triacylglycerol lipase: estA, estB.
(3) 1-Acylglycerol <=> Glycerol. Reaction R01351. No gene is listed for this step.

[Glycogen degradation, glycogen => glucose-6P (module M00855, partly present)]
(1) Starch <=> D-Glucose 1-phosphate. Starch + Orthophosphate <=> Amylose + D-Glucose 1-phosphate (R02111, EC 2.4.1.1). Catalysed by glycogen phosphorylase: glgP (C663_2943); pullulanase: amyX (C663_2840).
(2) D-Glucose 1-phosphate <=> D-Glucose 6-phosphate (R08639, EC 5.4.2.2). Catalysed by phosphoglucomutase: pgcA (C663_0954).

[CDP-Abe biosynthesis, Glc-1P => CDP-Abe (module M01030, partly present)]
(1) D-Glucose 1-phosphate <=> CDP-glucose. CTP + D-Glucose 1-phosphate <=> Diphosphate + CDP-glucose (R00956, EC 2.7.7.33). Catalysed by glucose-1-phosphate cytidylyltransferase: rfbF (C663_0753).
(2) CDP-glucose <=> CDP-4-dehydro-6-deoxy-D-glucose. CDP-glucose <=> CDP-4-dehydro-6-deoxy-D-glucose + H2O (R02426, EC 4.2.1.45). Catalysed by CDP-glucose 4,6-dehydratase: C663_0754.
(3) CDP-4-dehydro-6-deoxy-D-glucose <=> CDP-4-dehydro-3,6-dideoxy-D-glucose. Reaction R03391 or R03392. No gene is listed for this step.
(4) CDP-4-dehydro-3,6-dideoxy-D-glucose <=> CDP-abequose. Reaction R08711. No gene is listed for this step.

[Further reactions]
* Propenoyl-CoA <=> Propanoyl-CoA. Propanoyl-CoA + NADP+ <=> Propenoyl-CoA + NADPH + H+ (R00919, EC 1.3.1.-). Catalysed by acrylyl-CoA reductase (NADPH): yhfP (C663_1056).
* Propanoyl-CoA <=> (S)-Methylmalonyl-CoA. ATP + Propanoyl-CoA + HCO3- <=> ADP + Orthophosphate + (S)-Methylmalonyl-CoA (R01859, EC 6.4.1.3). Catalysed by propionyl-CoA carboxylase beta subunit: C663_2273.
* (S)-Methylmalonyl-CoA <=> (R)-Methylmalonyl-CoA. (R)-Methylmalonyl-CoA <=> (S)-Methylmalonyl-CoA (R02765, EC 5.1.99.1). Catalysed by methylmalonyl-CoA/ethylmalonyl-CoA epimerase: C663_2274.
* Catechol <=> 2-Hydroxymuconate semialdehyde. Catechol + Oxygen <=> 2-Hydroxymuconate semialdehyde (R00816, EC 1.13.11.2). Catalysed by catechol 2,3-dioxygenase: C663_0846.
* 2-Hydroxymuconate <=> gamma-Oxalocrotonate (R03966, EC 5.3.2.6). Catalysed by 4-oxalocrotonate tautomerase: ywhB (C663_3659).
* 4-Methylcatechol <=> 2-Hydroxy-5-methyl-cis,cis-muconic semialdehyde. 4-Methylcatechol + Oxygen <=> 2-Hydroxy-5-methyl-cis,cis-muconic semialdehyde (R05295, EC 1.13.11.2). Catalysed by catechol 2,3-dioxygenase: C663_0846.
* 2-Hydroxy-5-methyl-cis,cis-muconate <=> 2-Oxo-5-methyl-cis-muconate (R05389, EC 5.3.2.6). Catalysed by 4-oxalocrotonate tautomerase: ywhB.
* 3-Oxo-OPC8-CoA <=> OPC6-CoA. OPC6-CoA + Acetyl-CoA <=> CoA + 3-Oxo-OPC8-CoA (R07891, EC 2.3.1.16). Catalysed by acetyl-CoA acyltransferase: fadA.
* 3-Oxo-OPC6-CoA <=> OPC4-CoA. OPC4-CoA + Acetyl-CoA <=> CoA + 3-Oxo-OPC6-CoA (R07895, EC 2.3.1.16). Catalysed by acetyl-CoA acyltransferase: fadA.
* 3-Oxo-OPC4-CoA <=> (+)-7-Isojasmonic acid CoA. (+)-7-Isojasmonic acid CoA + Acetyl-CoA <=> CoA + 3-Oxo-OPC4-CoA (R07899, EC 2.3.1.16). Catalysed by acetyl-CoA acyltransferase: fadA.
* Pyruvate <=> Oxaloacetate. ATP + Pyruvate + HCO3- <=> ADP + Orthophosphate + Oxaloacetate (R00344, EC 6.4.1.1). Catalysed by pyruvate carboxylase: pyc (C663_1530).
* (2S)-Ethylmalonyl-CoA <=> (2R)-Ethylmalonyl-CoA (R09979, EC 5.1.99.1). Catalysed by methylmalonyl-CoA/ethylmalonyl-CoA epimerase: C663_2274.
* 2-Oxoglutarate <=> L-Glutamate. L-Glutamate + NADP+ + H2O <=> 2-Oxoglutarate + Ammonia + NADPH + H+ (R00248, EC 1.4.1.13). Catalysed by glutamate synthase (NADPH) large chain: gltA1 (C663_1907); glutamate synthase (NADPH) small chain: gltB (C663_1906).
* D-Erythrose 4-phosphate + Glycerone phosphate <=> Sedoheptulose 1,7-bisphosphate. Sedoheptulose 1,7-bisphosphate <=> Glycerone phosphate + D-Erythrose 4-phosphate (R01829, EC 4.1.2.13). Catalysed by fructose-bisphosphate aldolase, class II: fbaA.
* Geranylgeranyl diphosphate <=> Prephytoene diphosphate. 2 Geranylgeranyl diphosphate <=> Diphosphate + Prephytoene diphosphate (R02065, EC 2.5.1.32). Catalysed by 15-cis-phytoene synthase: yisP (C663_1104).
* Prephytoene diphosphate <=> 15-cis-Phytoene. Prephytoene diphosphate <=> Diphosphate + 15-cis-Phytoene (R04218, EC 2.5.1.32). Catalysed by 15-cis-phytoene synthase: yisP.
* trans-Anhydromevalonate 5-phosphate <=> Isopentenyl phosphate. trans-Anhydromevalonate 5-phosphate <=> Isopentenyl phosphate + CO2 (R12895, EC 4.1.1.126). Catalysed by flavin prenyltransferase: bsdB (C663_0355).
* CTP + D-Ribitol 5-phosphate <=> CDP-ribitol. CTP + D-Ribitol 5-phosphate <=> Diphosphate + CDP-ribitol (R02921, EC 2.7.7.40). Catalysed by D-ribitol-5-phosphate cytidylyltransferase: tarI (C663_3468).
* 5-Aminopentanoate <=> 5-Oxopentanoate. 5-Aminopentanoate + 2-Oxoglutarate <=> 5-Oxopentanoate + L-Glutamate (R02274, EC 2.6.1.48). Catalysed by 4-aminobutyrate aminotransferase / (S)-3-amino-2-methylpropionate transaminase / 5-aminovalerate transaminase: gabT.
* 5-Oxopentanoate <=> Glutarate. 5-Oxopentanoate + NAD+ + H2O <=> Glutarate + NADH + H+ (R02401, EC 1.2.1.20). Catalysed by succinate-semialdehyde dehydrogenase / glutarate-semialdehyde dehydrogenase: gabD.
* L-Lysine <=> D-Lysine (R00460, EC 5.1.1.10). Catalysed by amino-acid racemase: racX (C663_3323).
* L-2-Aminoadipate <=> 2-Oxoadipate. L-2-Aminoadipate + 2-Oxoglutarate <=> 2-Oxoadipate + L-Glutamate (R01939, EC 2.6.1.39). Catalysed by 2-aminoadipate transaminase: yhdI1 (C663_0971).
* Hydroxypyruvate <=> D-Glycerate. D-Glycerate + NAD+ <=> Hydroxypyruvate + NADH + H+ (R01388, EC 1.1.1.81). Catalysed by glyoxylate/hydroxypyruvate/2-ketogluconate reductase: yvcT (C663_3355).
* D-Glycerate <=> 2-Phospho-D-glycerate. D-Glycerate + ATP <=> 2-Phospho-D-glycerate + ADP (R08572, EC 2.7.1.165). Catalysed by glycerate 2-kinase: C663_3920.
* Glycolate + Oxygen <=> Glyoxylate + Hydrogen peroxide (R00475, EC 1.1.3.15). Catalysed by glycolate dehydrogenase FAD-linked subunit: glcD (C663_2713); glycolate dehydrogenase iron-sulfur subunit: glcF (C663_2714).
* Glyoxylate + L-Glutamate <=> 2-Oxoglutarate + Glycine. Glycine + 2-Oxoglutarate <=> Glyoxylate + L-Glutamate (R00372, EC 2.6.1.-). Catalysed by 2-aminoadipate transaminase: yhdI1.
* Glyoxylate <=> Glycine. L-Alanine + Glyoxylate <=> Pyruvate + Glycine (R00369, EC 2.6.1.-). Catalysed by 2-aminoadipate transaminase: yhdI1.
* Hydroxypyruvate <=> D-Glycerate. D-Glycerate + NADP+ <=> Hydroxypyruvate + NADPH + H+ (R01392, EC 1.1.1.79, 1.1.1.81). Catalysed by glyoxylate/hydroxypyruvate/2-ketogluconate reductase: yvcT.
* Uridine <=> alpha-D-Ribose 1-phosphate. Uridine + Orthophosphate <=> Uracil + alpha-D-Ribose 1-phosphate (R01876, EC 2.4.2.2). Catalysed by pyrimidine-nucleoside phosphorylase: pdp (C663_3860).
* 4-Hydroxy-3-polyprenylbenzoate <=> 2-Polyprenylphenol. 2-Polyprenylphenol + CO2 <=> 4-Hydroxy-3-polyprenylbenzoate (R04985, EC 4.1.1.98). Catalysed by flavin prenyltransferase: bsdB.
* 2-Methoxy-6-all-trans-polyprenyl-1,4-benzoquinol <=> 5-Methoxy-2-methyl-3-(all-trans-polyprenyl)benzene-1,4-diol. S-Adenosyl-L-methionine + 2-Methoxy-6-all-trans-polyprenyl-1,4-benzoquinol <=> S-Adenosyl-L-homocysteine + 5-Methoxy-2-methyl-3-(all-trans-polyprenyl)benzene-1,4-diol (R09737, EC 2.1.1.201). Catalysed by demethylmenaquinone methyltransferase / 2-methoxy-6-polyprenyl-1,4-benzoquinol methylase: menH.
* UDP-glucose <=> UDP-glucuronate. UDP-glucose + H2O + 2 NAD+ <=> UDP-glucuronate + 2 NADH + 2 H+ (R00286, EC 1.1.1.22). Catalysed by UDPglucose 6-dehydrogenase: ytcA (C663_2935), tuaD (C663_3443), ywqF (C663_3514).
* Xylitol <=> D-Xylulose. Xylitol + NAD+ <=> D-Xylulose + NADH + H+ (R01896, EC 1.1.1.14). Catalysed by L-iditol 2-dehydrogenase: gutB (C663_0633).
* D-Xylulose <=> D-Xylulose 5-phosphate. ATP + D-Xylulose <=> ADP + D-Xylulose 5-phosphate (R01639, EC 2.7.1.17). Catalysed by xylulokinase: xylB (C663_1816).
* Cob(II)yrinate a,c diamide <=> Adenosyl cobyrinate a,c diamide. 2 ATP + 2 Cob(II)yrinate a,c diamide + [Reduced NADPH---hemoprotein reductase] <=> 2 Triphosphate + 2 Adenosyl cobyrinate a,c diamide + [Oxidized NADPH---hemoprotein reductase] (R12184, EC 2.5.1.17). Catalysed by cob(I)alamin adenosyltransferase: C663_3180.
* (3S)-3-Hydroxyadipyl-CoA <=> 3-Oxoadipyl-CoA. (3S)-3-Hydroxyadipyl-CoA + NAD+ <=> 3-Oxoadipyl-CoA + NADH + H+ (R06941, EC 1.1.1.157). Catalysed by 3-hydroxybutyryl-CoA dehydrogenase: mmgB (C663_2297).
* 3-Oxoadipyl-CoA <=> Succinyl-CoA. Succinyl-CoA + Acetyl-CoA <=> CoA + 3-Oxoadipyl-CoA (R00829, EC 2.3.1.16). Catalysed by acetyl-CoA acyltransferase: fadA.
* D-Fructose 6-phosphate <=> D-Mannose 6-phosphate. D-Mannose 6-phosphate <=> D-Fructose 6-phosphate (R00772, EC 5.3.1.8). Catalysed by mannose-6-phosphate isomerase: gmuF (C663_0570), manA (C663_1233), pmi (C663_3473).
* Oxaloacetate <=> L-Aspartate. L-Aspartate + 2-Oxoglutarate <=> Oxaloacetate + L-Glutamate (R00355, EC 2.6.1.1). Catalysed by aspartate aminotransferase: aspB; aspartate aminotransferase: yhdR.
* Anthraniloyl-CoA <=> 2-Methylquinolin-4-ol. Anthraniloyl-CoA + 2 Malonyl-CoA <=> 2-Methylquinolin-4-ol + 3 CO2 + 3 CoA (R12049, EC 2.3.1.-). Catalysed by acyl carrier protein: acpA (C663_1636).
* Indoleglycerol phosphate <=> Indole. Indoleglycerol phosphate <=> Indole + D-Glyceraldehyde 3-phosphate (R02340, EC 4.2.1.20). Catalysed by tryptophan synthase alpha chain: trpA; tryptophan synthase beta chain: trpB.
* Acetate <=> Acetyl-CoA. ATP + Acetate + CoA <=> AMP + Diphosphate + Acetyl-CoA (R00235, EC 6.2.1.1). Catalysed by acetyl-CoA synthetase: C663_2802, acsA (C663_2816).
* 5,10-Methylenetetrahydrofolate <=> 5-Methyltetrahydrofolate. 5-Methyltetrahydrofolate + NAD+ <=> 5,10-Methylenetetrahydrofolate + NADH + H+ (R07168, EC 1.5.1.54). Catalysed by methionine synthase / methylenetetrahydrofolate reductase (NADH): yitJ.
* 2-Oxo-3-hydroxy-4-phosphobutanoate <=> O-Phospho-4-hydroxy-L-threonine. O-Phospho-4-hydroxy-L-threonine + 2-Oxoglutarate <=> 2-Oxo-3-hydroxy-4-phosphobutanoate + L-Glutamate (R05085, EC 2.6.1.52). Catalysed by phosphoserine aminotransferase: serC.
* L-4-Hydroxyphenylglycine + L-Arginine + L-Serine <=> Nocardicin G. 5 ATP + 3 L-4-Hydroxyphenylglycine + L-Arginine + L-Serine + H2O <=> 5 AMP + 5 Diphosphate + Nocardicin G + L-4-Hydroxyphenylglycyl-L-arginine (R10880). Catalysed by MbtH protein: mbtH (C663_3054).
* Thiamin monophosphate <=> Thiamine. Thiamin monophosphate + H2O <=> Thiamine + Orthophosphate (R02135, EC 3.1.3.1, 3.1.3.100). Catalysed by alkaline phosphatase: phoB, phoA; ribosome biogenesis GTPase / thiamine phosphate phosphatase: rsgA (C663_1622).
* Thiamine <=> Thiamin diphosphate. ATP + Thiamine <=> AMP + Thiamin diphosphate (R00619, EC 2.7.6.2). Catalysed by thiamine pyrophosphokinase: thiN (C663_1624).
* 2-trans,6-trans-Farnesal <=> Farnesoic acid. 2-trans,6-trans-Farnesal + NAD+ + H2O <=> Farnesoic acid + NADH + H+ (R08146, EC 1.2.1.3). Catalysed by aldehyde dehydrogenase (NAD+): dhaS, ywdH, aldY, aldX.
* Carbamoyl phosphate <=> N-Carbamoyl-L-aspartate. Carbamoyl phosphate + L-Aspartate <=> Orthophosphate + N-Carbamoyl-L-aspartate (R01397, EC 2.1.3.2). Catalysed by aspartate carbamoyltransferase catalytic subunit: pyrB (C663_1593).
* N-Carbamoyl-L-aspartate <=> (S)-Dihydroorotate. (S)-Dihydroorotate + H2O <=> N-Carbamoyl-L-aspartate (R01993, EC 3.5.2.3). Catalysed by dihydroorotase: pyrC (C663_1594).
* (S)-Dihydroorotate <=> Orotate. (S)-Dihydroorotate + NAD+ <=> Orotate + H+ + NADH (R01869, EC 1.3.1.14). Catalysed by dihydroorotate dehydrogenase electron transfer subunit: pyrK (C663_1597).
* Orotate + 5-Phospho-alpha-D-ribose 1-diphosphate <=> Orotidine 5'-phosphate. Orotidine 5'-phosphate + Diphosphate <=> Orotate + 5-Phospho-alpha-D-ribose 1-diphosphate (R01870, EC 2.4.2.10). Catalysed by orotate phosphoribosyltransferase: pyrE (C663_1600).
* Orotidine 5'-phosphate <=> UMP. Orotidine 5'-phosphate <=> UMP + CO2 (R00965, EC 4.1.1.23). Catalysed by orotidine-5'-phosphate decarboxylase: pyrF (C663_1599).
* L-Threonine <=> 2-Oxobutanoate. L-Threonine <=> 2-Oxobutanoate + Ammonia (R00996, EC 4.3.1.19). Catalysed by threonine dehydratase: ilvA (C663_2050).
* Pimelate <=> Pimeloyl-CoA. ATP + Pimelate + CoA <=> AMP + Diphosphate + Pimeloyl-CoA (R03209, EC 6.2.1.14). Catalysed by 6-carboxyhexanoate--CoA ligase: bioW (C663_2869).
* 7,8-Dihydroneopterin 3'-triphosphate <=> 6-Pyruvoyltetrahydropterin. 7,8-Dihydroneopterin 3'-triphosphate <=> 6-Pyruvoyltetrahydropterin + Triphosphate (R04286, EC 4.2.3.12). Catalysed by 6-pyruvoyltetrahydropterin/6-carboxytetrahydropterin synthase: ygcM.
* L-Arginine <=> L-Ornithine + Urea. L-Arginine + H2O <=> L-Ornithine + Urea (R00551, EC 3.5.3.1). Catalysed by arginase: rocF (C663_3949).
